Path2Models BMID000000141153: Novobiocin biosynthesis
Organism: Chlorobium limicola (strain DSM 245 / NBRC 103803)
2 reactions and 4 genes.
The model assigns no subsystems; reactions are grouped by the KEGG pathway of their KEGG reaction, so a group may be only a fragment of its pathway. Arrows are two-way because the pipeline did not curate directions.

1. L-tyrosine:2-oxoglutarate aminotransferase (MNXR32524_i), EC 2.6.1.1, 2.6.1.5, 2.6.1.57, 2.6.1.9
   2-oxoglutarate + L-tyrosine zwitterion <=> 3-(4-hydroxyphenyl)pyruvate + L-glutamate  (intracellular)
   Genes: Clim_1187 or Clim_1169

2. Prephenate:NAD+ oxidoreductase(decarboxylating) (MNXR4402_i), EC 1.3.1.12, 1.3.1.43, 1.3.1.52
   prephenate + NAD(+) <=> NADH(2-) + CO(2) + 3-(4-hydroxyphenyl)pyruvate  (intracellular)
   Genes: Clim_2408 or MetaCyc_GHUH_2459_MONOMER